One subsystem of Bacillus_subtilis_subsp._subtilis_str._168_SEED_model (yw595/SEED), a genome-scale metabolic model of Bacillus subtilis subsp. subtilis str. 168: 5 reactions and 3 genes.
The model file names no subsystems; reactions are grouped by the subsystem or pathway that their identifiers have in BiGG, VMH, KEGG or MetaCyc, so a group may be only a fragment of its pathway.

reaction | equation | compartment | EC | gene rule | PMID
sn-Glycero-3-phosphocholine glycerophosphohydrolase | H2O + Glycerophosphocholine <-> Glycerol-3-phosphate + Choline | cytosol | 3.1.4.46 | peg.214 | -
sn-Glycerol-3-phosphate:NAD+ 2-oxidoreductase | NAD + Glycerol-3-phosphate <-> NADH + H+ + Glycerone-phosphate | cytosol | 1.1.1.8 | peg.2287 | -
CTP:sn-glycerol-3-phosphate cytidylyltransferase | CTP + Glycerol-3-phosphate <-> PPi + CDPglycerol | cytosol | 2.7.7.39 | peg.3581 | -
sn-Glycero-3-phosphoethanolamine glycerophosphohydrolase | H2O + Glycerophosphoethanolamine <-> Glycerol-3-phosphate + Aminoethanol | cytosol | 3.1.4.46 | peg.214 | -
Ethanolamine ammonia-lyase | Aminoethanol -> NH3 + Acetaldehyde | cytosol | 4.3.1.7 | unknown gene | -

Subsystem: Glycerophospholipid metabolism